Butanoate metabolism in Streptomyces alni CGMCC 4 3510
Subsystem of EMBL GEMs Streptomyces alni CGMCC 4 3510, a genome-scale metabolic model of Streptomyces alni CGMCC 4 3510. It holds 3 reactions and 4 genes.
The model file names no subsystems; reactions are grouped by the subsystem or pathway that their identifiers have in BiGG, VMH, KEGG or MetaCyc, so a group may be only a fragment of its pathway.

- NAD+ + R Acetoin → H+ + NADH + Diacetyl in the cytosol. Acetoin dehydrogenase (EC 1.1.1.303), encoded by WP_093717851.1.
- NADP+ + R Acetoin → H+ + NADPH + Diacetyl in the cytosol. Acetoin dehydrogenase, encoded by WP_093717851.1.
- CO2 + H2O ⇌ H+ + Bicarbonate in the cytosol. HCO3 equilibration reaction (EC 4.2.1.1), encoded by WP_093716451.1 or WP_093716783.1 or WP_093717045.1 (can also be spontaneous).

Genes: WP_093717851.1, WP_093716451.1, WP_093716783.1, WP_093717045.1